# beta-Lactam resistance - Synechococcus sp. CC9902
KEGG pathway sye01501
Organism: Synechococcus sp. CC9902 (Prokaryotes > Bacteria > Cyanobacteriota > Synechococcus)
Projected from a reference pathway through KEGG orthologs, so not all of it need apply to this organism.
Class: Human Diseases > Drug resistance: antimicrobial

[Interactions and regulation (reference wiring, genes placed by orthology)]
- Syncc9902_0715 [penP] inhibits beta-Lactam antibiotics.
- beta-Lactam antibiotics inhibits Syncc9902_1574 [mrcA], Syncc9902_0047 [mrdA] and Syncc9902_1654 [ftsI].

[Genes]
- Syncc9902_0715: possible beta-lactamase family protein [K17836; EC 3.5.2.6]
- Syncc9902_1574: Penicillin-binding protein 1A [K05366; EC 2.4.99.28, 3.4.16.4]
- Syncc9902_0047: Peptidoglycan glycosyltransferase [K05515; EC 3.4.16.4]
- Syncc9902_1654: Peptidoglycan glycosyltransferase [K03587; EC 3.4.16.4]
